Lactobacillus reuteri strain KLR2008 (Tjmoutinho/Lactobacillus): Naphthalene degradation
Organism: Limosilactobacillus reuteri
7 reactions and 4 genes.
The model file names no subsystems; reactions are grouped by the subsystem or pathway that their identifiers have in BiGG, VMH, KEGG or MetaCyc, so a group may be only a fragment of its pathway.

1. rxn04723 (rxn04723_c), EC 1.2.1.-
   H2O + NAD + 3-Methylsalicylaldehyde <-> NADH + 2 H+ + 3-Methylsalicylate  (cytosol)
   Genes: 1598_._305_._peg_._1532

2. (2-naphthyl)methanol:NAD+ oxidoreductase (rxn04736_c), EC 1.1.1.1
   NAD + (2-Naphthyl)methanol <-> NADH + H+ + 2-Naphthaldehyde  (cytosol)
   Genes: 1598_._305_._peg_._1804 or 1598_._305_._peg_._218 or 1598_._305_._peg_._978

3. rxn04737 (rxn04737_c), EC 1.2.1.-
   H2O + NAD + 2-Naphthaldehyde <-> NADH + 2 H+ + 2-Naphthoic acid  (cytosol)
   Genes: 1598_._305_._peg_._1532

4. salicylaldehyde:NAD+ oxidoreductase (rxn02107_c), EC 1.2.1.-, 1.2.1.65
   H2O + NAD + Salicylaldehyde <-> NADH + 2 H+ + SALC  (cytosol)
   Genes: 1598_._305_._peg_._1532

5. 1-hydroxymethylnaphthalene:NAD+ oxidoreductase (rxn04726_c), EC 1.1.1.1
   NAD + 1-Naphthalenemethanol <-> NADH + H+ + 1-Naphthaldehyde  (cytosol)
   Genes: 1598_._305_._peg_._1804 or 1598_._305_._peg_._218 or 1598_._305_._peg_._978

6. rxn04727 (rxn04727_c), EC 1.2.1.-
   H2O + NAD + 1-Naphthaldehyde <-> NADH + 2 H+ + 1-Naphthoic acid  (cytosol)
   Genes: 1598_._305_._peg_._1532

7. rxn04744 (rxn04744_c), EC 1.2.1.-
   H2O + NAD + 4-Hydroxymethylsalicylaldehyde <-> NADH + 2 H+ + 4-Hydroxymethylsalicylate  (cytosol)
   Genes: 1598_._305_._peg_._1532

Genes: 1598_._305_._peg_._1532, 1598_._305_._peg_._1804, 1598_._305_._peg_._218, 1598_._305_._peg_._978